Path2Models BMID000000142747: Pyruvate metabolism
Organism: Leptospira interrogans serogroup Icterohaemorrhagiae serovar Lai (strain IPAV)
27 reactions and 31 genes.
The model assigns no subsystems; reactions are grouped by the KEGG pathway of their KEGG reaction, so a group may be only a fragment of its pathway. Arrows are two-way because the pipeline did not curate directions.

reaction | equation | compartment | EC | gene rule | PMID
MNXR341_i: Acetyl-CoA:acetyl-CoA C-acetyltransferase | CoA + acetoacetyl-CoA(4-) <-> 2 acetyl-CoA(4-) | intracellular | 2.3.1.16, 2.3.1.9 | LIF_A0390 or LIF_A2529 or LIF_A3297 | -
MNXR15075_i: acetyl-CoA:enzyme N6-(dihydrolipoyl)lysine S-acetyltransferase | dihydrolipoylprotein + acetyl-CoA(4-) <-> CoA + [Dihydrolipoyllysine-residue acetyltransferase] S-acetyldihydrolipoyllysine | intracellular | 2.3.1.12 | LIF_A1623 or LIF_A0992 or LIF_A1624 or LIF_A1625 or LIF_A1717 or LIF_A2351 | -
MNXR59470_i: R03270 | H(+) + [Dihydrolipoyllysine-residue acetyltransferase] S-acetyldihydrolipoyllysine + Thiamine diphosphate <-> 2-Hydroxyethyl-ThPP + Enzyme N6-(lipoyl)lysine | intracellular | 1.2.4.1 | LIF_A1624 or LIF_A1625 or LIF_A0992 or LIF_A1623 or LIF_A1717 or LIF_A2351 | -
MNXR59103_i: pyruvate:thiamin diphosphate acetaldehydetransferase (decarboxylating) | H(+) + H(+) + pyruvate + Thiamine diphosphate <-> CO(2) + 2-Hydroxyethyl-ThPP | intracellular | 1.2.4.1, 2.2.1.6, 4.1.1.1 | LIF_A1624 or LIF_A1625 or LIF_A0708 or LIF_A0709 or LIF_A2101 or LIF_A2102 or LIF_A0992 or LIF_A1623 or LIF_A1717 or LIF_A2351 | -
MNXR4383_i: ATP:oxaloacetate carboxy-lyase (transphosphorylating;phosphoenolpyruvate-forming) | CO(2) + ADP + phosphoenolpyruvate <-> ATP + oxaloacetate | intracellular | 4.1.1.49 | LIF_A0216 | -
MNXR3464_i: (S)-malate:NAD+ oxidoreductase | H(+) + NADH(2-) + oxaloacetate <-> NAD(+) + (S)-malate | intracellular | 1.1.1.299, 1.1.1.37, 1.1.1.38 | LIF_A1738 | -
MNXR2338_i: (S)-malate hydro-lyase (fumarate-forming) | H2O + fumarate(2-) <-> (S)-malate | intracellular | 4.2.1.2 | LIF_A0159 | -
MNXR3471_i: (S)-Malate:NADP+ oxidoreductase(oxaloacetate-decarboxylating) | CO(2) + pyruvate + NADPH <-> NADP(+) + (S)-malate | intracellular | 1.1.1.38, 1.1.1.39, 1.1.1.40, 4.1.1.3 | LIF_A0157 | -
MNXR3470_i: (S)-malate:NAD+ oxidoreductase (decarboxylating) | NAD(+) + (S)-malate <-> NADH(2-) + CO(2) + pyruvate | intracellular | 1.1.1.38, 1.1.1.39, 1.1.1.40, 4.1.1.3 | LIF_A0157 | -
MNXR56605_i: pyruvate:ferredoxin 2-oxidoreductase (CoA-acetylating) | H(+) + CO(2) + reduced ferredoxin + acetyl-CoA(4-) <-> CoA + oxidized ferredoxin + pyruvate | intracellular | 1.2.7.-, 1.2.7.1 | LIF_A0992 or LIF_A1623 or LIF_A1624 or LIF_A1625 or LIF_A1717 or LIF_A2351 | -
MNXR4545_i: ATP:pyruvate 2-O-phosphotransferase | pyruvate + ATP <-> H(+) + ADP + phosphoenolpyruvate | intracellular | 2.7.1.40 | LIF_A2377 or LIF_B281 or LIF_A3322 | -
MNXR15015_i: NTP:pyruvate O2-phosphotransferase | pyruvate + ribonucleoside triphosphate <-> ribonucleoside diphosphate + phosphoenolpyruvate | intracellular | 2.7.1.40 | LIF_A2377 or LIF_B281 | -
MNXR4381_i: phosphate:oxaloacetate carboxy-lyase (adding phosphate;phosphoenolpyruvate-forming) | H(+) + oxaloacetate + phosphate <-> CO(2) + H2O + phosphoenolpyruvate | intracellular | 4.1.1.31 | LIF_A0216 | -
MNXR55831_i: GTP:oxaloacetate carboxy-lyase (adding GTP;phosphoenolpyruvate-forming) | H(+) + oxaloacetate + GTP <-> CO(2) + GDP(2-) + phosphoenolpyruvate | intracellular | 4.1.1.32 | LIF_A0216 | -
MNXR57656_i: ITP:oxaloacetate carboxy-lyase (adding ITP; phosphoenolpyruvate-forming) | H(+) + CO(2) + phosphoenolpyruvate + IDP <-> ITP(3-) + oxaloacetate | intracellular | 4.1.1.32, 4.1.1.49 | LIF_A0216 | -
MNXR3468_i: (S)-malate:NADP+ oxidoreductase | H(+) + oxaloacetate + NADPH <-> NADP(+) + (S)-malate | intracellular | 1.1.1.299, 1.1.1.82 | LIF_A1738 | -
MNXR4414_i: ATP:pyruvate,water phosphotransferase | H2O + pyruvate + ATP <-> 2 H(+) + AMP + phosphoenolpyruvate + phosphate | intracellular | 2.7.9.2 | LIF_A2377 or LIF_B281 | -
MNXR4175_i: Acetyl-CoA:formate C-acetyltransferase | CoA + pyruvate <-> acetyl-CoA(4-) + formate | intracellular | 1.97.1.4, 2.3.1.54 | LIF_A0992 or LIF_A1623 or LIF_A1624 or LIF_A1625 or LIF_A1717 or LIF_A2351 | -
MNXR3135_i: acetyl-CoA:3-methyl-2-oxobutanoate C-acetyltransferase (thioester-hydrolysing, carboxymethyl-forming) | H2O + acetyl-CoA(4-) + 3-methyl-2-oxobutanoate <-> H(+) + CoA + (2S)-2-isopropylmalate(2-) | intracellular | 2.3.3.13, 4.1.3.12 | LIF_A0401 or LIF_A1795 | -
MNXR56276_i: acetyl adenylate:CoA acetyltransferase | H(+) + AMP + acetyl-CoA(4-) <-> CoA + acetyl AMP | intracellular | 6.2.1.1 | LIF_A3395 | -
MNXR56306_i: ATP:acetate adenylyltransferase | H(+) + acetate + ATP <-> diphosphate(3-) + acetyl AMP | intracellular | 6.2.1.1 | LIF_A3395 | -
MNXR9724_i: Acetate:CoA ligase (ADP-forming) | CoA + acetate + ATP <-> acetyl-CoA(4-) + ADP + phosphate | intracellular | 6.2.1.13 | LIF_A3395 | -
MNXR60456_i: enzyme N6-(dihydrolipoyl)lysine:NAD+ oxidoreductase | H(+) + NADH(2-) + Enzyme N6-(lipoyl)lysine <-> dihydrolipoylprotein + NAD(+) | intracellular | 1.8.1.4 | LIF_A0992 or LIF_A1717 or LIF_A2351 or LIF_A0991 or LIF_A0993 or LIF_A1623 or LIF_A1624 or LIF_A1625 | -
MNXR3231_i: (R)-S-Lactoylglutathione methylglyoxal-lyase (isomerizing) | methylglyoxal + glutathione <-> (R)-S-lactoylglutathionate(1-) | intracellular | 4.4.1.5 | LIF_A1132 | -
MNXR2772_i: (R)-S-Lactoylglutathione hydrolase | H(+) + (R)-lactate + glutathione <-> (R)-S-lactoylglutathionate(1-) + H2O | intracellular | 3.1.2.6 | LIF_A1718 | -
MNXR461_i: Acetyl phosphate phosphohydrolase | H2O + acetyl phosphate(2-) <-> H(+) + acetate + phosphate | intracellular | 3.6.1.7 | LIF_A3177 | -
MNXR35686_i: Succinate:ubiquinone oxidoreductase | succinate(2-) + Ubiquinone <-> Ubiquinol + fumarate(2-) | intracellular | 1.3.5.1 | LIF_A1522 or LIF_A1523 or LIF_A1524 | -

Genes: LIF_A1624, LIF_A1625, LIF_A0708, LIF_A0709, LIF_A2101, LIF_A2102, LIF_A0992, LIF_A1623, LIF_A1717, LIF_A2351, LIF_A2377, LIF_B281, LIF_A3322, LIF_A0991, LIF_A0993, LIF_A0216, LIF_A0159, LIF_A1738, LIF_A0390, LIF_A2529, LIF_A3297, LIF_A0401, LIF_A1795, LIF_A1132, LIF_A1718, LIF_A0157, LIF_A3395, LIF_A3177, LIF_A1522, LIF_A1523, LIF_A1524